One subsystem of Path2Models BMID000000140291, a genome-scale metabolic model of Bacillus cereus (strain ATCC 14579 / DSM 31): 11 reactions and 8 genes.
The model assigns no subsystems; reactions are grouped by the KEGG pathway of their KEGG reaction, so a group may be only a fragment of its pathway. Arrows are two-way because the pipeline did not curate directions.

reaction | equation | compartment | EC | gene rule | PMID
1D-myo-inositol-3-phosphate lyase (isomerizing) | beta-D-glucose 6-phosphate(2-) <-> 1D-myo-inositol 3-phosphate(2-) | intracellular | 5.5.1.4 | BC2648 or MetaCyc_GJEU_2648_MONOMER | -
1D-myo-Inositol 3-phosphate phosphohydrolase | H2O + 1D-myo-inositol 3-phosphate(2-) <-> myo-inositol + phosphate | intracellular | 3.1.3.25 | BC3958 | -
1D-myo-Inositol 4-phosphate phosphohydrolase | H2O + 1D-myo-inositol 4-phosphate(2-) <-> myo-inositol + phosphate | intracellular | 3.1.3.25 | BC3958 | -
1D-myo-Inositol 1-phosphate phosphohydrolase | H2O + 1D-myo-inositol 1-phosphate(2-) <-> myo-inositol + phosphate | intracellular | 3.1.3.25 | BC3958 or MetaCyc_GJEU_3954_MONOMER | -
1-Phosphatidyl-D-myo-inositol inositolphosphohydrolase | H2O + a 1-phosphatidyl-1D-myo-inositol <-> 1,2-diacyl-sn-glycerol + 1D-myo-inositol 1-phosphate(2-) | intracellular | 3.1.4.3, 4.6.1.13 | BC0670 or BC3761 | -
1-Phosphatidyl-1D-myo-inositol-4,5-bisphosphate inositoltrisphosphohydrolase | H2O + 1-phosphatidyl-1D-myo-inositol 3,4-bisphosphate <-> H(+) + 1D-myo-inositol 1,4,5-trisphosphate + 1,2-diacyl-sn-glycerol | intracellular | 3.1.4.11 | - | -
scyllo-inositol:NAD+ oxidoreductase | scyllo-inositol + NAD(+) <-> H(+) + NADH(2-) + 2,4,6/3,5-pentahydroxycyclohexanone | intracellular | 1.1.1.- | BC3595 | -
scyllo-inositol:NADP+ oxidoreductase | scyllo-inositol + NADP(+) <-> H(+) + NADPH + 2,4,6/3,5-pentahydroxycyclohexanone | intracellular | 1.1.1.- | BC3595 | -
3-Oxopropanoate:NAD+ oxidoreductase (decarboxylating, CoA-acetylating) | CoA + 3-oxopropanoate + NAD(+) <-> NADH(2-) + CO(2) + acetyl-CoA(4-) | intracellular | 1.2.1.-, 1.2.1.18, 1.2.1.27 | BC2290 | -
3-Oxopropanoate:NADP+ oxidoreductase (decarboxylating, CoA-acetylating) | CO(2) + acetyl-CoA(4-) + NADPH <-> CoA + 3-oxopropanoate + NADP(+) | intracellular | 1.2.1.-, 1.2.1.18 | BC2290 | -
D-glyceraldehyde-3-phosphate aldose-ketose-isomerase | glycerone phosphate <-> D-glyceraldehyde 3-phosphate | intracellular | 5.3.1.1 | - | -

Subsystem: Inositol phosphate metabolism